One subsystem of KBase model GCF_000183345.1, a genome-scale metabolic model of Escherichia coli O83:H1 str. NRG 857C: 9 reactions and 6 genes.
The model file names no subsystems; reactions are grouped by the subsystem or pathway that their identifiers have in BiGG, VMH, KEGG or MetaCyc, so a group may be only a fragment of its pathway.

reaction | equation | compartment | EC | gene rule | PMID
D-ribulose 5-phosphate formate-lyase (L-3,4-dihydroxybutan-2-one 4-phosphate-forming) | D-Ribulose5-phosphate → Formate + H+ + 3-4-dihydroxy-2-butanone4-phosphate | cytosol | 4.1.99.12 | NRG857_06565 and NRG857_15175 | -
5-amino-6-(D-ribitylamino)uracil butanedionetransferase | 4--1-D-Ribitylamino-5-aminouracil + 3-4-dihydroxy-2-butanone4-phosphate ⇌ 2 H2O + Phosphate + H+ + 6-7-Dimethyl-8--1-D-ribityllumazine | cytosol | 2.5.1.78 | NRG857_01950 | -
6,7-Dimethyl-8-(1-D-ribityl)lumazine:6,7-dimethyl-8-(1-D-ribityl)lumazine 2,3-butanediyltransferase | H+ + 2 6-7-Dimethyl-8--1-D-ribityllumazine → Riboflavin + 4--1-D-Ribitylamino-5-aminouracil | cytosol | 2.5.1.9 | NRG857_08335 | -
ATP:riboflavin 5'-phosphotransferase | ATP + Riboflavin ⇌ ADP + FMN + H+ | cytosol | 2.7.1.26 | NRG857_00120 | -
ATP:FMN adenylyltransferase | ATP + FMN → PPi + FAD | cytosol | 2.7.7.2 | NRG857_00120 | -
GTP 7,8-8,9-dihydrolase (diphosphate-forming) | 3 H2O + GTP → PPi + Formate + 3 H+ + 2,5-Diamino-6-(5'-phosphoribosylamino)-4-pyrimidineone | cytosol | 3.5.4.25 | NRG857_06565 | -
2,5-Diamino-6-hydroxy-4-(5-phosphoribosylamino)-pyrimidine 2-aminohydrolase | H2O + H+ + 2,5-Diamino-6-(5'-phosphoribosylamino)-4-pyrimidineone → NH3 + 5-Amino-6--5-phosphoribosylaminouracil | cytosol | 3.5.4.26 | NRG857_01945 | -
5-amino-6-(5-phosphoribitylamino)uracil:NADP+ 1'-oxidoreductase | NADP + 5-Amino-6--5-phosphoribitylaminouracil ⇌ NADPH + H+ + 5-Amino-6--5-phosphoribosylaminouracil | cytosol | 1.1.1.193 | NRG857_01945 | -
pyrimidine phosphatase | H2O + 5-Amino-6--5-phosphoribitylaminouracil → Phosphate + 4--1-D-Ribitylamino-5-aminouracil | cytosol | 3.1.3.-, 3.1.3.104 | - | -

Genes: NRG857_06565, NRG857_15175, NRG857_00120, NRG857_01950, NRG857_08335, NRG857_01945

Subsystem: Riboflavin metabolism